One subsystem of AGORA2 Pseudomonas aeruginosa PA21 ST175, a genome-scale metabolic model of Pseudomonas aeruginosa PA21 ST175, version 2.01: 24 reactions and 32 genes.
Reactions are grouped by the subsystem they have in other AGORA2 strains.

reaction | equation | compartment | EC | gene rule | PMID
succinate dehyrdogenase | Flavin adenine dinucleotide reduced + Ubiquinone-8 ⇌ Flavin adenine dinucleotide oxidized + Ubiquinol-8 | cytoplasm | 1.3.99.1 | (H123_RS07375 and (WP_003087407.1 or H123_RS07370)) or H123_RS07360 or H123_RS07365 | -
3-Carboxy-1-hydroxypropyl-ThPP:lipoamide | 3-Carboxy-1-hydroxypropyl-ThPP + lipoamide ⇌ S-Succinyldihydrolipoamide + Thiamine diphosphate | cytoplasm | 1.2.4.2 | 1285581.3.1486_11.peg or 1285581.3.1487_12.peg or 1285581.3.1488_13.peg | -
2-oxoglutarate dehydrogenase | 2-Oxoglutarate + proton + Thiamine diphosphate → 3-Carboxy-1-hydroxypropyl-ThPP + Carbon dioxide | cytoplasm | 1.2.4.2 | 1285581.3.1486_11.peg or 1285581.3.1487_12.peg or 1285581.3.1488_13.peg | -
aconitase (half-reaction A, Citrate hydro-lyase) | Citrate ⇌ cis-Aconitate + Water | cytoplasm | 4.2.1.3 | H123_RS08410 or ((H123_RS07260 or WP_003105996.1) and (H123_RS07260 or H123_RS08410)) | -
aconitase (half-reaction B, Isocitrate hydro-lyase) | cis-Aconitate + Water ⇌ Isocitrate | cytoplasm | 4.2.1.3 | H123_RS08410 or ((H123_RS07260 or WP_003105996.1) and (H123_RS07260 or H123_RS08410)) | -
Isocitrate Dehydrogenase (NADP) | Isocitrate + Nicotinamide adenine dinucleotide phosphate → 2-Oxoglutarate + Carbon dioxide + Nicotinamide adenine dinucleotide phosphate - reduced | cytoplasm | 1.1.1.42 | 1285581.3.3226_10.peg or 1285581.3.3226_10.peg or 1285581.3.3227_7.peg | -
Isocitrate lyase | Isocitrate → glyoxylate + Succinate | cytoplasm | 4.1.3.1 | 1285581.3.3216_41.peg | -
succinate dehydrogenase | Flavin adenine dinucleotide oxidized + Succinate → Flavin adenine dinucleotide reduced + Fumarate | cytoplasm | - | - | -
fumarate reductase | Fumarate + Ubiquinol-8 → Ubiquinone-8 + Succinate | cytoplasm | 1.3.99.1 | - | -
succinate dehydrogenase (irreversible) | Ubiquinone-8 + Succinate → Fumarate + Ubiquinol-8 | cytoplasm | 1.3.5.2 | 1285581.3.1482_29.peg or 1285581.3.1483_33.peg | -
Fumarase | Fumarate + Water ⇌ L-malate | cytoplasm | 4.2.1.2 | 1285581.3.2373_36.peg or 1285581.3.2513_34.peg or 1285581.3.77_36.peg | -
(S)-Malate:FAD oxidoreductase, irreversible | Flavin adenine dinucleotide oxidized + L-malate → Flavin adenine dinucleotide reduced + Oxaloacetate | cytoplasm | - | WP_003099345.1 or H123_RS05190 or H123_RS29090 or WP_003102300.1 | -
citrate synthase | Acetyl-CoA + Water + Oxaloacetate → Citrate + Coenzyme A + proton | cytoplasm | 2.3.3.1, 2.3.3.16, 2.3.3.3 | - | -
Citrate Lyase | Citrate → Acetate + Oxaloacetate | cytoplasm | 4.1.3.6 | - | -
Malate Dehydrogenase | L-malate + Nicotinamide adenine dinucleotide ⇌ proton + Nicotinamide adenine dinucleotide - reduced + Oxaloacetate | cytoplasm | 1.1.1.299, 1.1.1.37 | - | -
ITP oxaloacetate carboxy lyase adding ITP phosphoenolpyruvate forming, irreversible | ITP(3-) + Oxaloacetate → Carbon dioxide + IDP(3-) + Phosphoenolpyruvate | cytoplasm | - | H123_RS26755 or WP_003098292.1 | -
phosphoenolpyruvate carboxykinase | ATP + Oxaloacetate ⇌ ADP + Carbon dioxide + Phosphoenolpyruvate | cytoplasm | 4.1.1.49 | - | -
Oxaloacetate synthase, reversible | Citrate + Coenzyme A + proton ⇌ Acetyl-CoA + Water + Oxaloacetate | cytoplasm | 2.3.3.1, 2.3.3.3, 4.1.3.7 | 1285581.3.1481.peg | -
Malate dehydrogenase (ubiquinone 8 as acceptor) | L-malate + Ubiquinone-8 → Oxaloacetate + Ubiquinol-8 | cytoplasm | 1.1.5.4 | 1285581.3.1043_40.peg or 1285581.3.5906_40.peg | -
Malate dehydrogenase (menaquinone 8 as acceptor) | L-malate + Menaquinone 8 → Menaquinol 8 + Oxaloacetate | cytoplasm | 1.1.5.4 | 1285581.3.1043_40.peg or 1285581.3.5906_40.peg | -
malic enzyme (NAD) | L-malate + Nicotinamide adenine dinucleotide → Carbon dioxide + Nicotinamide adenine dinucleotide - reduced + Pyruvate | cytoplasm | 1.1.1.38 | WP_003103761.1 or H123_RS05095 | -
succinate dehydrogenase (irreversible) (menaquinone8) | Menaquinone 8 + Succinate → Fumarate + Menaquinol 8 | cytoplasm | - | 1285581.3.1482_29.peg or 1285581.3.1483_33.peg | -
succinyl-CoA synthetase (ADP-forming) | ATP + Coenzyme A + Succinate ⇌ ADP + hydrogenphosphate + Succinyl-CoA | cytoplasm | 6.2.1.5 | 1285581.3.1489_21.peg or 1285581.3.1490_20.peg | -
succinyl-CoA:enzyme N6-(dihydrolipoyl)lysine S-succinyltransferase, irreversible | dihydrolipoamide + Succinyl-CoA → S-Succinyldihydrolipoamide + Coenzyme A | cytoplasm | - | 1285581.3.1486_11.peg or 1285581.3.1487_12.peg or 1285581.3.1488_13.peg | -

Subsystem: Citric acid cycle